Xylan Metabolism in an organism or community that the file does not name
Subsystem of SRR9219842.asm1 (Gibbons-Lab/2021_microbiome_course_data), a genome-scale metabolic model of an organism or community that the file does not name. It holds 5 reactions and 4 genes.
The model file names no subsystems; reactions are grouped by the subsystem or pathway that their identifiers have in BiGG, VMH, KEGG or MetaCyc, so a group may be only a fragment of its pathway.

reaction | equation | compartment | EC | gene rule | PMID
GLCURS1: Alpha-glucuronidase, de-branching xylan | H2O + Xylan (4 backbone units, 1 glcur side chain) <-> D-Glucuronate + Xylotetraose | cytosol | - | k141_477_1 | -
XYLOS1: Exo-xylosidase | 3 H2O + Xylotetraose <-> 4 D-Xylose | cytosol | - | k141_515_3 or k141_778_78 | -
XYLOS2: Exo-xylosidase | 2 H2O + Xylotriose <-> 3 D-Xylose | cytosol | - | k141_515_3 or k141_778_78 | -
XYLOS3: Exo-xylosidase | H2O + Xylobiose <-> 2 D-Xylose | cytosol | - | k141_515_3 or k141_778_78 | -
XYLe: Xylanase (endo-acting) (extracellular) | H2O + Xylan (8 backbone units, 2 glcur side chain) -> 2 Xylan (4 backbone units, 1 glcur side chain) | extracellular space | - | k141_1231_3 | -

Genes: k141_477_1, k141_515_3, k141_778_78, k141_1231_3